A KEGG organism pathway
Organism: Phenylobacterium sp. NIBR 498073 (Prokaryotes > Bacteria > Alphaproteobacteria > Phenylobacterium)
Projected from a reference pathway through KEGG orthologs, so not all of it need apply to this organism.
Only part of this genome's gene assignments is listed here. (part 3 of 4)

Reaction sequence 44 (genes listed for only part of it)
3) S-Adenosyl-L-homocysteine <=> L-Homocysteine. S-Adenosyl-L-homocysteine + H2O <=> Adenosine + L-Homocysteine (R00192, EC 3.13.2.1). Catalysed by adenosylhomocysteinase: ahcY (O4N75_01330).
4) L-Serine + L-Homocysteine <=> L-Cystathionine. Reaction R01290.

Reaction sequence 45 (genes listed for only part of it)
1) UMP <=> UDP. ATP + UMP <=> ADP + UDP (R00158, EC 2.7.4.22). Catalysed by uridylate kinase: pyrH (O4N75_13120).
2) UDP <=> UTP. ATP + UDP <=> ADP + UTP (R00156, EC 2.7.4.6). Catalysed by nucleoside-diphosphate kinase: ndk.
3) UTP <=> CTP. Reaction R00571 or R00573.
4) CTP <=> CDP. ATP + CDP <=> ADP + CTP (R00570, EC 2.7.4.6). Catalysed by nucleoside-diphosphate kinase: ndk.

Reaction sequence 46 (genes listed for only part of it)
1) Tetrahydrofolate <=> 5,10-Methylenetetrahydrofolate. 5,10-Methylenetetrahydrofolate + Glycine + H2O <=> Tetrahydrofolate + L-Serine (R00945, EC 2.1.2.1). Catalysed by glycine hydroxymethyltransferase: glyA (O4N75_12540).
2) 5,10-Methylenetetrahydrofolate <=> 5,10-Methenyltetrahydrofolate. 5,10-Methylenetetrahydrofolate + NADP+ <=> 5,10-Methenyltetrahydrofolate + NADPH (R01220, EC 1.5.1.5). Catalysed by methylenetetrahydrofolate dehydrogenase (NADP+) / methenyltetrahydrofolate cyclohydrolase: folD (O4N75_09840).
3) 5,10-Methenyltetrahydrofolate <=> 10-Formyltetrahydrofolate. 5,10-Methenyltetrahydrofolate + H2O <=> 10-Formyltetrahydrofolate + H+ (R01655, EC 3.5.4.9). Catalysed by methylenetetrahydrofolate dehydrogenase (NADP+) / methenyltetrahydrofolate cyclohydrolase: folD.
4) 10-Formyltetrahydrofolate <=> Tetrahydrofolate. Reaction R00943.

Reaction sequence 47 (genes listed for only part of it)
1) L-Valine <=> 3-Methyl-2-oxobutanoic acid. Reaction R01214 (O4N75_05630), as in step 5 of reaction sequence 2.
2) 3-Methyl-2-oxobutanoic acid <=> 2-Dehydropantoate. 5,10-Methylenetetrahydrofolate + 3-Methyl-2-oxobutanoic acid + H2O <=> Tetrahydrofolate + 2-Dehydropantoate (R01226, EC 2.1.2.11). Catalysed by 3-methyl-2-oxobutanoate hydroxymethyltransferase: panB (O4N75_11445).
3) 2-Dehydropantoate <=> (R)-Pantoate. Reaction R02472.
4) New starting compound: L-Aspartate <=> beta-Alanine. Reaction R00489.
5) (R)-Pantoate + beta-Alanine <=> Pantothenate. ATP + (R)-Pantoate + beta-Alanine <=> AMP + Diphosphate + Pantothenate (R02473, EC 6.3.2.1). Catalysed by pantoate--beta-alanine ligase: panC (O4N75_14290).

Reaction sequence 48 (genes listed for only part of it)
1) L-Aspartate <=> 4-Phospho-L-aspartate. Reaction R00480.
2) 4-Phospho-L-aspartate <=> L-Aspartate 4-semialdehyde. Reaction R02291 (O4N75_01390, O4N75_02185), as in step 2 of reaction sequence 6.
3) L-Aspartate 4-semialdehyde <=> L-Homoserine. Reaction R01773 or R01775.
4) L-Homoserine <=> O-Phospho-L-homoserine. ATP + L-Homoserine <=> ADP + O-Phospho-L-homoserine (R01771, EC 2.7.1.39). Catalysed by homoserine kinase type II: thrB (O4N75_05155).
5) O-Phospho-L-homoserine <=> L-Threonine. O-Phospho-L-homoserine + H2O <=> L-Threonine + Orthophosphate (R01466, EC 4.2.3.1). Catalysed by threonine synthase: thrC (O4N75_04995).

Reaction sequence 49 (genes listed for only part of it)
1) Pyruvate <=> (R)-2-Methylmalate. Reaction R07399.
2) (R)-2-Methylmalate <=> 2-Methylmaleate. (R)-2-Methylmalate <=> 2-Methylmaleate + H2O (R03896, EC 4.2.1.35). Catalysed by 3-isopropylmalate/(R)-2-methylmalate dehydratase large subunit: leuC; 3-isopropylmalate/(R)-2-methylmalate dehydratase small subunit: leuD.
3) 2-Methylmaleate <=> D-erythro-3-Methylmalate. 2-Methylmaleate + H2O <=> D-erythro-3-Methylmalate (R03898, EC 4.2.1.35). Catalysed by 3-isopropylmalate/(R)-2-methylmalate dehydratase large subunit: leuC; 3-isopropylmalate/(R)-2-methylmalate dehydratase small subunit: leuD.
4) D-erythro-3-Methylmalate <=> 2-Oxobutanoate. 2-Oxobutanoate + CO2 + NADH + H+ <=> D-erythro-3-Methylmalate + NAD+ (R00994, EC 1.1.1.85). Catalysed by 3-isopropylmalate dehydrogenase: leuB.

Reaction sequence 50 (genes listed for only part of it)
1) Glycine + NAD+ <=> ADP-5-ethyl-4-methylthiazole-2-carboxylate. Reaction R12026.
2) ADP-5-ethyl-4-methylthiazole-2-carboxylate <=> 2-(2-Carboxy-4-methylthiazol-5-yl)ethyl phosphate. Reaction R10711.
3) New starting compound: Aminoimidazole ribotide <=> 4-Amino-2-methyl-5-(phosphooxymethyl)pyrimidine. Aminoimidazole ribotide + S-Adenosyl-L-methionine <=> 4-Amino-2-methyl-5-(phosphooxymethyl)pyrimidine + 5'-Deoxyadenosine + L-Methionine + Formate + CO (R03472, EC 4.1.99.17). Catalysed by phosphomethylpyrimidine synthase: thiC (O4N75_06210).
4) 4-Amino-2-methyl-5-(phosphooxymethyl)pyrimidine <=> 4-Amino-5-hydroxymethyl-2-methylpyrimidine diphosphate. ATP + 4-Amino-2-methyl-5-(phosphooxymethyl)pyrimidine <=> ADP + 4-Amino-5-hydroxymethyl-2-methylpyrimidine diphosphate (R04509, EC 2.7.4.7). Catalysed by hydroxymethylpyrimidine/phosphomethylpyrimidine kinase: thiD (O4N75_20805).
5) 4-Amino-5-hydroxymethyl-2-methylpyrimidine diphosphate + 2-(2-Carboxy-4-methylthiazol-5-yl)ethyl phosphate <=> Thiamin monophosphate. Reaction R10712.
6) Thiamin monophosphate <=> Thiamin diphosphate. ATP + Thiamin monophosphate <=> ADP + Thiamin diphosphate (R00617, EC 2.7.4.16). Catalysed by thiamine-monophosphate kinase: thiL (O4N75_12510).

Reaction sequence 51 (genes listed for only part of it)
1) 3-Phospho-D-glycerate <=> 3-Phosphonooxypyruvate. 3-Phospho-D-glycerate + NAD+ <=> 3-Phosphonooxypyruvate + NADH + H+ (R01513, EC 1.1.1.95). Catalysed by D-3-phosphoglycerate dehydrogenase / 2-oxoglutarate reductase: serA (O4N75_20765).
2) 3-Phosphonooxypyruvate <=> O-Phospho-L-serine. Reaction R04173.
3) O-Phospho-L-serine <=> L-Serine. O-Phospho-L-serine + H2O <=> L-Serine + Orthophosphate (R00582, EC 3.1.3.3). Catalysed by phosphoserine phosphatase: serB (O4N75_17410).

Reaction sequence 52 (genes listed for only part of it)
1) Dimethylallyl diphosphate + Isopentenyl diphosphate <=> Geranyl diphosphate. Dimethylallyl diphosphate + Isopentenyl diphosphate <=> Diphosphate + Geranyl diphosphate (R01658, EC 2.5.1.1). Catalysed by farnesyl diphosphate synthase: O4N75_17165.
2) Geranyl diphosphate + Isopentenyl diphosphate <=> trans,trans-Farnesyl diphosphate. Geranyl diphosphate + Isopentenyl diphosphate <=> Diphosphate + trans,trans-Farnesyl diphosphate (R02003, EC 2.5.1.10). Catalysed by farnesyl diphosphate synthase: O4N75_17165.
3) trans,trans-Farnesyl diphosphate + Isopentenyl diphosphate <=> Geranylgeranyl diphosphate. Reaction R02061.

Reaction sequence 53 (genes listed for only part of it)
1) D-Ribulose 5-phosphate <=> D-Arabinose 5-phosphate. Reaction R01530.
2) D-Arabinose 5-phosphate <=> 3-Deoxy-D-manno-octulosonate 8-phosphate. 3-Deoxy-D-manno-octulosonate 8-phosphate + Orthophosphate <=> Phosphoenolpyruvate + D-Arabinose 5-phosphate + H2O (R03254, EC 2.5.1.55). Catalysed by 2-dehydro-3-deoxyphosphooctonate aldolase (KDO 8-P synthase): kdsA (O4N75_12305).
3) 3-Deoxy-D-manno-octulosonate 8-phosphate <=> 3-Deoxy-D-manno-octulosonate. Reaction R03350.
4) 3-Deoxy-D-manno-octulosonate <=> CMP-3-deoxy-D-manno-octulosonate. CTP + 3-Deoxy-D-manno-octulosonate <=> Diphosphate + CMP-3-deoxy-D-manno-octulosonate (R03351, EC 2.7.7.38). Catalysed by 3-deoxy-manno-octulosonate cytidylyltransferase (CMP-KDO synthetase): O4N75_19920.

Reaction sequence 54 (genes listed for only part of it)
1) Propanoyl-CoA <=> (S)-Methylmalonyl-CoA. Reaction R01859.
2) (S)-Methylmalonyl-CoA <=> (R)-Methylmalonyl-CoA. (R)-Methylmalonyl-CoA <=> (S)-Methylmalonyl-CoA (R02765, EC 5.1.99.1). Catalysed by methylmalonyl-CoA/ethylmalonyl-CoA epimerase: mce (O4N75_13165).
3) (R)-Methylmalonyl-CoA <=> Succinyl-CoA (R00833, EC 5.4.99.2). Catalysed by methylmalonyl-CoA mutase: O4N75_15780.

Reaction sequence 55 (genes listed for only part of it)
1) GMP <=> Guanosine. GMP + H2O <=> Guanosine + Orthophosphate (R01227, EC 3.1.3.5). Catalysed by 5'/3'-nucleotidase: surE.
2) Guanosine <=> Guanine. Guanosine + Orthophosphate <=> Guanine + alpha-D-Ribose 1-phosphate (R02147, EC 2.4.2.1). Catalysed by purine-nucleoside/S-methyl-5'-thioadenosine phosphorylase / adenosine deaminase: pgeF.
3) Guanine <=> Xanthine. Reaction R01676.
4) Xanthine <=> Urate. Reaction R02103 or R02107.

Reaction sequence 56 (genes listed for only part of it)
1) D-Glucose 1-phosphate <=> CDP-glucose. CTP + D-Glucose 1-phosphate <=> Diphosphate + CDP-glucose (R00956, EC 2.7.7.33). Catalysed by glucose-1-phosphate cytidylyltransferase: rfbF (O4N75_18880).
2) CDP-glucose <=> CDP-4-dehydro-6-deoxy-D-glucose. CDP-glucose <=> CDP-4-dehydro-6-deoxy-D-glucose + H2O (R02426, EC 4.2.1.45). Catalysed by CDP-glucose 4,6-dehydratase: rfbG (O4N75_18875).
3) CDP-4-dehydro-6-deoxy-D-glucose <=> CDP-4-dehydro-3,6-dideoxy-D-glucose. Reaction R03391 or R03392.
4) CDP-4-dehydro-3,6-dideoxy-D-glucose <=> CDP-abequose. Reaction R08711.

Further reactions
  3-Oxohexanoyl-CoA <=> Butanoyl-CoA + Acetyl-CoA. Acetyl-CoA + Butanoyl-CoA <=> CoA + 3-Oxohexanoyl-CoA (R01177, EC 2.3.1.9). Catalysed by acetyl-CoA C-acetyltransferase: O4N75_03790, O4N75_07880, O4N75_09070, O4N75_16575.
  Acetoacetyl-CoA <=> Acetyl-CoA. 2 Acetyl-CoA <=> CoA + Acetoacetyl-CoA (R00238, EC 2.3.1.9). Catalysed by acetyl-CoA C-acetyltransferase: O4N75_03790, O4N75_07880, O4N75_09070, O4N75_16575.
  Acetyl-CoA <=> Malonyl-CoA. ATP + Acetyl-CoA + HCO3- <=> ADP + Orthophosphate + Malonyl-CoA (R00742, EC 6.4.1.2). Catalysed by acetyl-CoA carboxylase, biotin carboxylase subunit: accC (O4N75_13650); acetyl-CoA carboxylase carboxyl transferase subunit beta: accD (O4N75_02280); acetyl-CoA carboxylase biotin carboxyl carrier protein: accB (O4N75_13645).
  Malonyl-CoA + Acyl-carrier protein <=> Malonyl-[acyl-carrier protein]. Malonyl-CoA + Acyl-carrier protein <=> CoA + Malonyl-[acyl-carrier protein] (R01626, EC 2.3.1.39). Catalysed by [acyl-carrier-protein] S-malonyltransferase: fabD (O4N75_11675).
  4-Hydroxy-2-oxopentanoate <=> Pyruvate + Acetaldehyde. Acetaldehyde + Pyruvate <=> 4-Hydroxy-2-oxopentanoate (R00750, EC 4.1.3.39). Catalysed by 4-hydroxy 2-oxovalerate aldolase: dmpG (O4N75_11980).
  Acetaldehyde <=> Acetyl-CoA. Acetaldehyde + CoA + NAD+ <=> Acetyl-CoA + NADH + H+ (R00228, EC 1.2.1.10). Catalysed by acetaldehyde dehydrogenase: O4N75_11975.
  Phosphoenolpyruvate <=> Oxaloacetate. Orthophosphate + Oxaloacetate <=> H2O + Phosphoenolpyruvate + CO2 (R00345, EC 4.1.1.31). Catalysed by phosphoenolpyruvate carboxylase: ppc (O4N75_09955).
  (2S)-Ethylmalonyl-CoA <=> (2R)-Ethylmalonyl-CoA (R09979, EC 5.1.99.1). Catalysed by methylmalonyl-CoA/ethylmalonyl-CoA epimerase: mce.
  2-Oxoglutarate <=> L-Glutamate. L-Glutamate + NADP+ + H2O <=> 2-Oxoglutarate + Ammonia + NADPH + H+ (R00248, EC 1.4.1.13, 1.4.1.4). Catalysed by glutamate dehydrogenase (NADP+): gdhA (O4N75_15845); glutamate synthase (NADPH) large chain: gltB (O4N75_02090), gltB (O4N75_09580).
  5'-Methylthioadenosine <=> 5-Methylthio-D-ribose. 5'-Methylthioadenosine + H2O <=> Adenine + 5-Methylthio-D-ribose (R01401, EC 3.2.2.9). Catalysed by adenosylhomocysteine nucleosidase: mtnN (O4N75_11795).
  5'-Methylthioadenosine <=> S-Methyl-5-thio-D-ribose 1-phosphate. 5'-Methylthioadenosine + Orthophosphate <=> Adenine + S-Methyl-5-thio-D-ribose 1-phosphate (R01402, EC 2.4.2.28). Catalysed by purine-nucleoside/S-methyl-5'-thioadenosine phosphorylase / adenosine deaminase: pgeF.
  Uroporphyrinogen III <=> Precorrin 2. 2 S-Adenosyl-L-methionine + Uroporphyrinogen III <=> 2 S-Adenosyl-L-homocysteine + Precorrin 2 (R03194, EC 2.1.1.107). Catalysed by uroporphyrin-III C-methyltransferase: cobA (O4N75_09765), cobA (O4N75_11895).
  Hydrogenobyrinate a,c diamide <=> Cob(II)yrinate a,c diamide. Hydrogenobyrinate a,c diamide + Cobalt ion + ATP + H2O <=> Cob(II)yrinate a,c diamide + Orthophosphate + ADP + H+ (R05227, EC 6.6.1.2). Catalysed by cobaltochelatase CobS: cobS (O4N75_18065); cobaltochelatase CobT: cobT (O4N75_18105).
  Glycolate + Oxygen <=> Glyoxylate + Hydrogen peroxide (R00475, EC 1.1.3.15). Catalysed by glycolate dehydrogenase FAD-linked subunit: O4N75_00870; glycolate dehydrogenase iron-sulfur subunit: glcF (O4N75_00880).
  D-Glycerate <=> 3-Phospho-D-glycerate. ATP + D-Glycerate <=> ADP + 3-Phospho-D-glycerate (R01514, EC 2.7.1.31). Catalysed by D-glycerate 3-kinase: O4N75_17790.
  Malonyl-[acp] methyl ester <=> 3-Ketoglutaryl-[acp] methyl ester. Malonyl-[acp] methyl ester + Malonyl-[acyl-carrier protein] <=> 3-Ketoglutaryl-[acp] methyl ester + CO2 + Acyl-carrier protein (R10115, EC 2.3.1.179, 2.3.1.41). Catalysed by 3-oxoacyl-[acyl-carrier-protein] synthase I: fabB; 3-oxoacyl-[acyl-carrier-protein] synthase II: fabF.
  3-Hydroxyglutaryl-[acp] methyl ester <=> Enoylglutaryl-[acp] methyl ester. 3-Hydroxyglutaryl-[acp] methyl ester <=> Enoylglutaryl-[acp] methyl ester + H2O (R10117, EC 4.2.1.59). Catalysed by 3-hydroxyacyl-[acyl-carrier-protein] dehydratase: fabZ.
  Glutaryl-[acp] methyl ester <=> 3-Ketopimeloyl-[acp] methyl ester. Glutaryl-[acp] methyl ester + Malonyl-[acyl-carrier protein] <=> 3-Ketopimeloyl-[acp] methyl ester + CO2 + Acyl-carrier protein (R10119, EC 2.3.1.179, 2.3.1.41). Catalysed by 3-oxoacyl-[acyl-carrier-protein] synthase I: fabB; 3-oxoacyl-[acyl-carrier-protein] synthase II: fabF.
  3-Hydroxypimeloyl-[acp] methyl ester <=> Enoylpimeloyl-[acp] methyl ester. 3-Hydroxypimeloyl-[acp] methyl ester <=> Enoylpimeloyl-[acp] methyl ester + H2O (R10121, EC 4.2.1.59). Catalysed by 3-hydroxyacyl-[acyl-carrier-protein] dehydratase: fabZ.
  GTP <=> 2,5-Diamino-6-(5-phospho-D-ribosylamino)pyrimidin-4(3H)-one. GTP + 4 H2O <=> Formate + 2,5-Diamino-6-(5-phospho-D-ribosylamino)pyrimidin-4(3H)-one + 2 Orthophosphate (R00425, EC 3.5.4.25). Catalysed by 3,4-dihydroxy 2-butanone 4-phosphate synthase / GTP cyclohydrolase II: ribB (O4N75_19645).
  D-Ribulose 5-phosphate <=> L-3,4-Dihydroxybutan-2-one 4-phosphate. D-Ribulose 5-phosphate <=> L-3,4-Dihydroxybutan-2-one 4-phosphate + Formate (R07281, EC 4.1.99.12). Catalysed by 3,4-dihydroxy 2-butanone 4-phosphate synthase / GTP cyclohydrolase II: ribB.
  2-Polyprenyl-6-hydroxyphenol <=> 2-Polyprenyl-6-methoxyphenol. 2-Polyprenyl-6-hydroxyphenol + S-Adenosyl-L-methionine <=> 2-Polyprenyl-6-methoxyphenol + S-Adenosyl-L-homocysteine (R08769, EC 2.1.1.222). Catalysed by 2-polyprenyl-6-hydroxyphenyl methylase / 3-demethylubiquinone-9 3-methyltransferase: ubiG (O4N75_17600).
  3-Demethylubiquinol <=> Ubiquinol. S-Adenosyl-L-methionine + 3-Demethylubiquinol <=> S-Adenosyl-L-homocysteine + Ubiquinol (R12657, EC 2.1.1.64). Catalysed by 2-polyprenyl-6-hydroxyphenyl methylase / 3-demethylubiquinone-9 3-methyltransferase: ubiG.
  L-Cystathionine <=> L-Homocysteine. L-Cystathionine + H2O <=> L-Homocysteine + Ammonia + Pyruvate (R01286, EC 4.4.1.13). Catalysed by cysteine-S-conjugate beta-lyase: metC (O4N75_12330).
  2-Hydroxy-6-ketononatrienedioate <=> 2-Hydroxy-2,4-pentadienoate. 2-Hydroxy-6-ketononatrienedioate + H2O <=> 2-Hydroxy-2,4-pentadienoate + Fumarate (R06789, EC 3.7.1.14). Catalysed by 2-hydroxy-6-oxonona-2,4-dienedioate hydrolase: O4N75_11985.
  3,4-Dihydroxy-L-phenylalanine <=> 4,5-seco-Dopa. 3,4-Dihydroxy-L-phenylalanine + Oxygen <=> 4,5-seco-Dopa (R08836, EC 1.13.11.-). Catalysed by 4,5-DOPA dioxygenase extradiol: ygiD (O4N75_07110).
  Coproporphyrin III <=> Fe-coproporphyrin III. Fe-coproporphyrin III + 2 H+ <=> Coproporphyrin III + Fe2+ (R11329, EC 4.99.1.9). Catalysed by protoporphyrin/coproporphyrin ferrochelatase: hemH.
  L-Tryptophan <=> L-Formylkynurenine. L-Tryptophan + Oxygen <=> L-Formylkynurenine (R00678, EC 1.13.11.11). Catalysed by tryptophan 2,3-dioxygenase: kynA (O4N75_10745).
  3-Hydroxy-L-kynurenine <=> 3-Hydroxyanthranilate. 3-Hydroxy-L-kynurenine + H2O <=> 3-Hydroxyanthranilate + L-Alanine (R02668, EC 3.7.1.3). Catalysed by kynureninase: kynU (O4N75_10740).
  Quinolinate <=> Nicotinate D-ribonucleotide. Nicotinate D-ribonucleotide + Diphosphate + CO2 <=> Quinolinate + 5-Phospho-alpha-D-ribose 1-diphosphate (R03348, EC 2.4.2.19). Catalysed by nicotinate-nucleotide pyrophosphorylase (carboxylating): nadC (O4N75_07945).
  (Z)-But-2-ene-1,2,3-tricarboxylate <=> (2S,3R)-3-Hydroxybutane-1,2,3-tricarboxylate. (2S,3R)-3-Hydroxybutane-1,2,3-tricarboxylate <=> (Z)-But-2-ene-1,2,3-tricarboxylate + H2O (R04425, EC 4.2.1.99). Catalysed by aconitate hydratase A / 2-methylisocitrate dehydratase: acnA.
  D-Glyceraldehyde 3-phosphate + Pyruvate <=> 1-Deoxy-D-xylulose 5-phosphate. Pyruvate + D-Glyceraldehyde 3-phosphate <=> 1-Deoxy-D-xylulose 5-phosphate + CO2 (R05636, EC 2.2.1.7). Catalysed by 1-deoxy-D-xylulose-5-phosphate synthase: dxs (O4N75_17160).
  2-C-Methyl-D-erythritol 2,4-cyclodiphosphate <=> 1-Hydroxy-2-methyl-2-butenyl 4-diphosphate. 2-C-Methyl-D-erythritol 2,4-cyclodiphosphate + 2 Reduced ferredoxin <=> 1-Hydroxy-2-methyl-2-butenyl 4-diphosphate + H2O + 2 Oxidized ferredoxin (R08689, EC 1.17.7.1). Catalysed by (E)-4-hydroxy-3-methylbut-2-enyl-diphosphate synthase: ispG (O4N75_17665).
  2-C-Methyl-D-erythritol 2,4-cyclodiphosphate <=> 1-Hydroxy-2-methyl-2-butenyl 4-diphosphate. 1-Hydroxy-2-methyl-2-butenyl 4-diphosphate + H2O + Oxidized flavodoxin <=> 2-C-Methyl-D-erythritol 2,4-cyclodiphosphate + Reduced flavodoxin (R10859, EC 1.17.7.3). Catalysed by (E)-4-hydroxy-3-methylbut-2-enyl-diphosphate synthase: ispG.
  1-Hydroxy-2-methyl-2-butenyl 4-diphosphate <=> Isopentenyl diphosphate. 1-Hydroxy-2-methyl-2-butenyl 4-diphosphate + 2 Reduced ferredoxin + 2 H+ <=> Isopentenyl diphosphate + 2 Oxidized ferredoxin + H2O (R05884, EC 1.17.7.4). Catalysed by 4-hydroxy-3-methylbut-2-en-1-yl diphosphate reductase: ispH (O4N75_05170).
  cis-2,3-Dihydro-2,3-dihydroxybiphenyl <=> Biphenyl-2,3-diol. cis-2,3-Dihydro-2,3-dihydroxybiphenyl + NAD+ <=> Biphenyl-2,3-diol + NADH + H+ (R05239, EC 1.3.1.56). Catalysed by cis-2,3-dihydrobiphenyl-2,3-diol dehydrogenase: hcaB (O4N75_11955).
  cis-2,3-Dihydro-2,3-dihydroxy-4'-chlorobiphenyl <=> 2,3-Dihydroxy-4'-chlorobiphenyl. cis-2,3-Dihydro-2,3-dihydroxy-4'-chlorobiphenyl + NAD+ <=> 2,3-Dihydroxy-4'-chlorobiphenyl + NADH + H+ (R05241, EC 1.3.1.56). Catalysed by cis-2,3-dihydrobiphenyl-2,3-diol dehydrogenase: hcaB.
  Glycine <=> 5-Aminolevulinate. Succinyl-CoA + Glycine <=> 5-Aminolevulinate + CoA + CO2 (R00830, EC 2.3.1.37). Catalysed by 5-aminolevulinate synthase: hemA (O4N75_12550).
  N-Acetyl-L-citrulline <=> L-Citrulline. N-Acetyl-L-citrulline + H2O <=> Acetate + L-Citrulline (R09107, EC 3.5.1.16). Catalysed by acetylornithine deacetylase: argE.
  Indoleglycerol phosphate <=> Indole. Indoleglycerol phosphate <=> Indole + D-Glyceraldehyde 3-phosphate (R02340, EC 4.2.1.20). Catalysed by tryptophan synthase alpha chain: trpA.
  Pantetheine 4'-phosphate <=> Dephospho-CoA. ATP + Pantetheine 4'-phosphate <=> Diphosphate + Dephospho-CoA (R03035, EC 2.7.7.3). Catalysed by pantetheine-phosphate adenylyltransferase: coaD (O4N75_09990), coaD (O4N75_11240).
  Acetate <=> Acetyl-CoA. ATP + Acetate + CoA <=> AMP + Diphosphate + Acetyl-CoA (R00235, EC 6.2.1.1). Catalysed by acetyl-CoA synthetase: acs (O4N75_00975).
  5,10-Methylenetetrahydrofolate <=> 5-Methyltetrahydrofolate. 5-Methyltetrahydrofolate + NAD+ <=> 5,10-Methylenetetrahydrofolate + NADH + H+ (R07168, EC 1.5.1.54). Catalysed by methylenetetrahydrofolate reductase (NADH): metF (O4N75_07135).
  O-Phospho-4-hydroxy-L-threonine <=> 2-Amino-3-oxo-4-phosphonooxybutyrate. O-Phospho-4-hydroxy-L-threonine + NAD+ <=> 2-Amino-3-oxo-4-phosphonooxybutyrate + NADH + H+ (R05681, EC 1.1.1.262). Catalysed by 4-hydroxythreonine-4-phosphate dehydrogenase: pdxA (O4N75_11815).
  2-Amino-3-oxo-4-phosphonooxybutyrate <=> 3-Amino-2-oxopropyl phosphate. 2-Amino-3-oxo-4-phosphonooxybutyrate <=> 3-Amino-2-oxopropyl phosphate + CO2 (R07406, EC 1.1.1.262). Catalysed by 4-hydroxythreonine-4-phosphate dehydrogenase: pdxA.
  Pyridoxine phosphate <=> Pyridoxal phosphate. Pyridoxine phosphate + Oxygen <=> Hydrogen peroxide + Pyridoxal phosphate (R00278, EC 1.4.3.5). Catalysed by pyridoxamine 5'-phosphate oxidase: pdxH (O4N75_06410).
  UDP-N-acetyl-alpha-D-glucosamine <=> UDP-2-acetamido-2,6-dideoxy-beta-L-arabino-hexos-4-ulose. UDP-N-acetyl-alpha-D-glucosamine <=> UDP-2-acetamido-2,6-dideoxy-beta-L-arabino-hexos-4-ulose + H2O (R09697, EC 4.2.1.115). Catalysed by UDP-N-acetylglucosamine 4,6-dehydratase: pseB (O4N75_01620).
  Orotate + 5-Phospho-alpha-D-ribose 1-diphosphate <=> Orotidine 5'-phosphate. Orotidine 5'-phosphate + Diphosphate <=> Orotate + 5-Phospho-alpha-D-ribose 1-diphosphate (R01870, EC 2.4.2.10). Catalysed by orotate phosphoribosyltransferase: pyrE (O4N75_09415), pyrE (O4N75_13745).
  Orotidine 5'-phosphate <=> UMP. Orotidine 5'-phosphate <=> UMP + CO2 (R00965, EC 4.1.1.23). Catalysed by orotidine-5'-phosphate decarboxylase: pyrF (O4N75_00080).
  5-Hydroxyisourate <=> 5-Hydroxy-2-oxo-4-ureido-2,5-dihydro-1H-imidazole-5-carboxylate. 5-Hydroxyisourate + H2O <=> 5-Hydroxy-2-oxo-4-ureido-2,5-dihydro-1H-imidazole-5-carboxylate (R06601, EC 3.5.2.17). Catalysed by 5-hydroxyisourate hydrolase: uraH (O4N75_07290).
  S-Adenosyl-L-homocysteine <=> S-Ribosyl-L-homocysteine. S-Adenosyl-L-homocysteine + H2O <=> S-Ribosyl-L-homocysteine + Adenine (R00194, EC 3.2.2.9). Catalysed by adenosylhomocysteine nucleosidase: mtnN.
  L-Cystathionine <=> L-Cysteine. L-Cystathionine + H2O <=> L-Cysteine + Ammonia + 2-Oxobutanoate (R01001, EC 4.4.1.1). Catalysed by cystathionine gamma-lyase: O4N75_20505.
  Iminoaspartate <=> Quinolinate. Quinolinate + 2 H2O + Orthophosphate <=> Iminoaspartate + Glycerone phosphate (R04292, EC 2.5.1.72). Catalysed by quinolinate synthase: nadA (O4N75_07955).
  Dephospho-CoA <=> CoA. ATP + Dephospho-CoA <=> ADP + CoA (R00130, EC 2.7.1.24). Catalysed by dephospho-CoA kinase: coaE (O4N75_00435).
  N-Succinyl-L-glutamate 5-semialdehyde <=> N-Succinyl-L-glutamate. N-Succinyl-L-glutamate 5-semialdehyde + NAD+ + H2O <=> N-Succinyl-L-glutamate + NADH + H+ (R05049, EC 1.2.1.71). Catalysed by succinylglutamic semialdehyde dehydrogenase: astD (O4N75_15085).
  GTP <=> (8S)-3',8-Cyclo-7,8-dihydroguanosine 5'-triphosphate. GTP + S-Adenosyl-L-methionine + Reduced acceptor <=> (8S)-3',8-Cyclo-7,8-dihydroguanosine 5'-triphosphate + 5'-Deoxyadenosine + L-Methionine + Acceptor (R09394, EC 4.1.99.22). Catalysed by GTP 3',8-cyclase: moaA (O4N75_02680).
  (8S)-3',8-Cyclo-7,8-dihydroguanosine 5'-triphosphate <=> Precursor Z. (8S)-3',8-Cyclo-7,8-dihydroguanosine 5'-triphosphate + H2O <=> Precursor Z + Diphosphate (R11372, EC 4.6.1.17). Catalysed by cyclic pyranopterin monophosphate synthase: moaC (O4N75_02660).
  Molybdopterin <=> Adenylated molybdopterin. ATP + Molybdopterin <=> Diphosphate + Adenylated molybdopterin (R09726, EC 2.7.7.75). Catalysed by molybdopterin adenylyltransferase: moaB (O4N75_02665).
  L-Serine <=> Pyruvate. L-Serine <=> Pyruvate + Ammonia (R00220, EC 4.3.1.17). Catalysed by L-serine dehydratase: O4N75_19980.
  8-Amino-7-(carboxyamino)nonanoate <=> Dethiobiotin. 8-Amino-7-(carboxyamino)nonanoate + ATP <=> Dethiobiotin + ADP + Orthophosphate (R12934, EC 6.3.3.3). Catalysed by dethiobiotin synthetase: bioD.
  Sulfate <=> Adenylyl sulfate. ATP + Sulfate <=> Diphosphate + Adenylyl sulfate (R00529, EC 2.7.7.4). Catalysed by bifunctional enzyme CysN/CysC: cysN (O4N75_15835); sulfate adenylyltransferase subunit 2: cysD (O4N75_15830).
  Adenylyl sulfate <=> 3'-Phosphoadenylyl sulfate. ATP + Adenylyl sulfate <=> ADP + 3'-Phosphoadenylyl sulfate (R00509, EC 2.7.1.25). Catalysed by bifunctional enzyme CysN/CysC: cysN.
  (S)-1-Pyrroline-5-carboxylate <=> L-Proline. L-Proline + NAD+ <=> (S)-1-Pyrroline-5-carboxylate + NADH + H+ (R01248, EC 1.5.1.2). Catalysed by pyrroline-5-carboxylate reductase: proC.
  4-Amino-5-hydroxymethyl-2-methylpyrimidine <=> 4-Amino-2-methyl-5-(phosphooxymethyl)pyrimidine. ATP + 4-Amino-5-hydroxymethyl-2-methylpyrimidine <=> ADP + 4-Amino-2-methyl-5-(phosphooxymethyl)pyrimidine (R03471, EC 2.7.1.49). Catalysed by hydroxymethylpyrimidine/phosphomethylpyrimidine kinase: thiD.
  D-glycero-alpha-D-manno-Heptose 1,7-bisphosphate <=> D-glycero-alpha-D-manno-Heptose 1-phosphate. D-glycero-alpha-D-manno-Heptose 1,7-bisphosphate + H2O <=> D-glycero-alpha-D-manno-Heptose 1-phosphate + Orthophosphate (R09771, EC 3.1.3.83). Catalysed by D-glycero-D-manno-heptose 1,7-bisphosphate phosphatase: O4N75_01915.
  N-Acetylmuramic acid alpha-1-phosphate <=> UDP-N-acetylmuramate. N-Acetylmuramic acid alpha-1-phosphate + UTP <=> UDP-N-acetylmuramate + Diphosphate (R11025, EC 2.7.7.99). Catalysed by N-acetyl-alpha-D-muramate 1-phosphate uridylyltransferase: O4N75_02310.
  Phenylpyruvate <=> L-Phenylalanine. L-Phenylalanine + 2-Oxoglutarate <=> Phenylpyruvate + L-Glutamate (R00694, EC 2.6.1.9). Catalysed by histidinol-phosphate aminotransferase: hisC.
  1-Acylglycerol <=> Glycerol. 1-Acylglycerol + H2O <=> Glycerol + Fatty acid (R01351, EC 3.1.1.23). Catalysed by acylglycerol lipase: O4N75_15055.
  gamma-L-Glutamyl-L-cysteine <=> Glutathione. ATP + gamma-L-Glutamyl-L-cysteine + Glycine <=> ADP + Orthophosphate + Glutathione (R00497, EC 6.3.2.3). Catalysed by glutathione synthase: gshB (O4N75_01150).
  Ubiquinone + NADH + H+ => Ubiquinol + NAD+. Ubiquinone + NADH + H+ + 4 H+ <=> Ubiquinol + NAD+ + 4 H+ (R11945, EC 7.1.1.2). Catalysed by NADH-quinone oxidoreductase subunit A: O4N75_13260; NADH-quinone oxidoreductase subunit E: nuoE (O4N75_13235); NADH-quinone oxidoreductase subunit F: nuoF (O4N75_13230); NADH-quinone oxidoreductase subunit G: nuoG (O4N75_13225); NADH-quinone oxidoreductase subunit H: nuoH (O4N75_13220); NADH-quinone oxidoreductase subunit I: nuoI (O4N75_13210); NADH-quinone oxidoreductase subunit K: nuoK (O4N75_13200); NADH-quinone oxidoreductase subunit L: nuoL (O4N75_13195); NADH-quinone oxidoreductase subunit N: nuoN (O4N75_13185).
  2-Oxoadipate <=> Glutaryl-CoA. 2-Oxoadipate + CoA + NAD+ <=> Glutaryl-CoA + CO2 + NADH + H+ (R01933, EC 1.2.1.-). Catalysed by dihydrolipoyl dehydrogenase: lpdA; 2-oxoglutarate dehydrogenase E2 component (dihydrolipoamide succinyltransferase): odhB.
  Malonyl-[acyl-carrier protein] + Hexadecanoyl-[acp] <=> 3-Oxostearoyl-[acp]. Hexadecanoyl-[acp] + Malonyl-[acyl-carrier protein] <=> 3-Oxostearoyl-[acp] + Acyl-carrier protein + CO2 (R07762, EC 2.3.1.179, 2.3.1.41). Catalysed by 3-oxoacyl-[acyl-carrier-protein] synthase I: fabB; 3-oxoacyl-[acyl-carrier-protein] synthase II: fabF.
  (3R)-3-Hydroxyoctadecanoyl-[acyl-carrier protein] <=> (2E)-Octadecenoyl-[acp]. (3R)-3-Hydroxyoctadecanoyl-[acyl-carrier protein] <=> (2E)-Octadecenoyl-[acp] + H2O (R07764, EC 2.3.1.-, 4.2.1.-). Catalysed by 3-hydroxyacyl-[acyl-carrier-protein] dehydratase: fabZ.
  Retinol <=> Retinal. Retinol + NAD+ <=> Retinal + NADH + H+ (R02124, EC 1.1.1.1). Catalysed by S-(hydroxymethyl)glutathione dehydrogenase / alcohol dehydrogenase: O4N75_04170, O4N75_17570.
  CoA <=> Acyl-carrier protein. CoA + Apo-[acyl-carrier protein] <=> Adenosine 3',5'-bisphosphate + Acyl-carrier protein (R01625, EC 2.7.8.7). Catalysed by holo-[acyl-carrier protein] synthase: acpS (O4N75_13735).
  Pantetheine 4'-phosphate <=> Dephospho-CoA. Dephospho-CoA + H2O <=> Pantetheine 4'-phosphate + AMP (R03036, EC 3.6.1.9). Catalysed by nucleoside triphosphate diphosphatase: mazG (O4N75_12835).
  Poly-beta-hydroxybutyrate <=> (R)-3-((R)-3-Hydroxybutanoyloxy)butanoate. Poly-beta-hydroxybutyrate + H2O <=> Poly[(R)-3-hydroxybutanoate]x + (R)-3-((R)-3-Hydroxybutanoyloxy)butanoate (R05118, EC 3.1.1.75). Catalysed by poly(3-hydroxybutyrate) depolymerase: phaZ (O4N75_02460).
  Methylmalonate <=> (R)-Methylmalonyl-CoA. Methylmalonate + CoA + ATP <=> (R)-Methylmalonyl-CoA + AMP + Diphosphate (R03383, EC 6.2.1.-). Catalysed by malonyl-CoA/methylmalonyl-CoA synthetase: O4N75_15060.
  2,5-Dichloro-4-oxohex-2-enedioate <=> 2,5-Dichloro-carboxymethylenebut-2-en-4-olide. 2,5-Dichloro-carboxymethylenebut-2-en-4-olide + H2O <=> 2,5-Dichloro-4-oxohex-2-enedioate (R06835, EC 3.1.1.45). Catalysed by carboxymethylenebutenolidase: O4N75_15010.
  L-Glutamate <=> L-Glutamine. L-Glutamine + H2O <=> L-Glutamate + Ammonia (R00256, EC 3.5.1.2, 6.3.5.5). Catalysed by glutaminase: glsA (O4N75_07455); carbamoyl-phosphate synthase large subunit: O4N75_01740; carbamoyl-phosphate synthase small subunit: carA; phosphoribosylformylglycinamidine synthase subunit PurQ / glutaminase: purQ.
  2-Oxoglutarate <=> L-Glutamate. 2 L-Glutamate + NADP+ <=> L-Glutamine + 2-Oxoglutarate + NADPH + H+ (R00114, EC 1.4.1.13). Catalysed by glutamate synthase (NADPH) large chain: gltB.
  L-Glutamate <=> (S)-1-Pyrroline-5-carboxylate. (S)-1-Pyrroline-5-carboxylate + NAD+ + 2 H2O <=> L-Glutamate + NADH + H+ (R00707, EC 1.2.1.88). Catalysed by RHH-type transcriptional regulator, proline utilization regulon repressor / proline dehydrogenase / delta 1-pyrroline-5-carboxylate dehydrogenase: putA.
  L-erythro-4-Hydroxyglutamate <=> L-1-Pyrroline-3-hydroxy-5-carboxylate. L-1-Pyrroline-3-hydroxy-5-carboxylate + NAD+ + 2 H2O <=> L-erythro-4-Hydroxyglutamate + NADH + H+ (R04444, EC 1.2.1.88). Catalysed by RHH-type transcriptional regulator, proline utilization regulon repressor / proline dehydrogenase / delta 1-pyrroline-5-carboxylate dehydrogenase: putA.
  L-erythro-4-Hydroxyglutamate <=> L-1-Pyrroline-3-hydroxy-5-carboxylate. L-1-Pyrroline-3-hydroxy-5-carboxylate + NADP+ + 2 H2O <=> L-erythro-4-Hydroxyglutamate + NADPH + H+ (R04445, EC 1.2.1.88). Catalysed by RHH-type transcriptional regulator, proline utilization regulon repressor / proline dehydrogenase / delta 1-pyrroline-5-carboxylate dehydrogenase: putA.
  L-erythro-4-Hydroxyglutamate <=> L-4-Hydroxyglutamate semialdehyde. L-erythro-4-Hydroxyglutamate + NADH + H+ <=> L-4-Hydroxyglutamate semialdehyde + NAD+ + H2O (R05051, EC 1.2.1.88). Catalysed by RHH-type transcriptional regulator, proline utilization regulon repressor / proline dehydrogenase / delta 1-pyrroline-5-carboxylate dehydrogenase: putA.
  Glyoxylate <=> Glycolate. Glycolate + Acceptor <=> Glyoxylate + Reduced acceptor (R00476, EC 1.1.99.14). Catalysed by glycolate dehydrogenase FAD-linked subunit: O4N75_00870; glycolate dehydrogenase iron-sulfur subunit: glcF.
  Acetate <=> Acetyl adenylate. ATP + Acetate <=> Diphosphate + Acetyl adenylate (R00316, EC 6.2.1.1). Catalysed by acetyl-CoA synthetase: acs.
  Acetyl adenylate <=> Acetyl-CoA. Acetyl adenylate + CoA <=> AMP + Acetyl-CoA (R00236, EC 6.2.1.1). Catalysed by acetyl-CoA synthetase: acs.
  Acetyl phosphate <=> Acetate. Acetyl phosphate + H2O <=> Acetate + Orthophosphate (R00317, EC 3.6.1.7). Catalysed by acylphosphatase: O4N75_16700.
  Pyruvate <=> Acetyl-CoA. Pyruvate + CoA + NAD+ <=> Acetyl-CoA + CO2 + NADH + H+ (R00209, EC 1.2.1.104). Catalysed by pyruvate dehydrogenase E1 component subunit alpha: pdhA (O4N75_12950); dihydrolipoyl dehydrogenase: lpdA; pyruvate dehydrogenase E2 component (dihydrolipoyllysine-residue acetyltransferase): O4N75_12935.
  Pyruvate <=> L-Cysteine. L-Cysteine + H2O <=> Hydrogen sulfide + Pyruvate + Ammonia (R00782, EC 4.4.1.1, 4.4.1.13). Catalysed by cystathionine gamma-lyase: O4N75_20505; cysteine-S-conjugate beta-lyase: metC.
  L-Cystine <=> Thiocysteine. L-Cystine + H2O <=> Pyruvate + Ammonia + Thiocysteine (R02408, EC 4.4.1.1, 4.4.1.13). Catalysed by cystathionine gamma-lyase: O4N75_20505; cysteine-S-conjugate beta-lyase: metC.
  Pyruvate <=> Mercaptopyruvate. Mercaptopyruvate + Thioredoxin <=> Hydrogen sulfide + Pyruvate + Thioredoxin disulfide (R03105, EC 2.8.1.2). Catalysed by thiosulfate/3-mercaptopyruvate sulfurtransferase: sseA (O4N75_12320).
  Phosphoenolpyruvate <=> Pyruvate. Nucleoside triphosphate + Pyruvate <=> NDP + Phosphoenolpyruvate (R02320, EC 2.7.1.40). Catalysed by pyruvate kinase: pyk.

The pathway described above: Metabolic pathways - Phenylobacterium sp. NIBR 498073
KEGG pathway phey01100
